One subsystem of AGORA 1.03 Enterobacter hormaechei YT2, a genome-scale metabolic model of Enterobacter hormaechei YT2: 3 reactions and 2 genes.

1. 6, 7-Dihydropteridine Reductase, EC 1.5.1.34
   6,7-dihydrobiopterin + proton + Nicotinamide adenine dinucleotide - reduced -> Nicotinamide adenine dinucleotide + 5,6,7,8-tetrahydrobiopterin  (cytosol)
   Genes: g.25881.CDS.901

2. GTP Cyclohydrolase I, EC 3.5.4.16
   GTP + Water -> 7,8-dihydroneopterin 3-triphosphate(4-) + Formate + proton  (cytosol)
   Genes: 1259823.3.peg.868

3. NADPH:6, 7-Dihydropteridine Oxidoreductase Ec:1.5.1.34
   6,7-dihydrobiopterin + proton + Nicotinamide adenine dinucleotide phosphate - reduced -> Nicotinamide adenine dinucleotide phosphate + 5,6,7,8-tetrahydrobiopterin  (cytosol)
   Genes: g.25881.CDS.901

Subsystem: Tetrahydrobiopterin metabolism